SRR9274648.asm1 (Gibbons-Lab/2021_microbiome_course_data): Lipid Metabolism
Organism: an organism or community that the file does not name
7 reactions and 3 genes.
The model file names no subsystems; reactions are grouped by the subsystem or pathway that their identifiers have in BiGG, VMH, KEGG or MetaCyc, so a group may be only a fragment of its pathway.

1. Transport by Glut-5 Transporter into Extracellular Space
   D-Glucarate [extracellular space] ⇌ D-Glucarate [cytosol]

2. Glycerate kinase
   ATP + (R)-Glycerate → 3-Phospho-D-glycerate + ADP + H+  (cytosol)
   Genes: k141_36_6

3. Glycerophosphodiester phosphodiesterase (Glycerophosphocholine)
   Sn-Glycero-3-phosphocholine + H2O → Choline + Glycerol 3-phosphate + H+  (extracellular space)
   Genes: k141_3_25

4. Glycerophosphodiester phosphodiesterase (Glycerophosphoethanolamine)
   Glycerophosphoglycerol + H2O → Glycerol 3-phosphate + Glycerol + H+  (extracellular space)
   Genes: k141_3_25

5. Glycerophosphodiester phosphodiesterase (Glycerophosphoserine)
   Glycerophosphoserine + H2O → Glycerol 3-phosphate + H+ + L-Serine  (extracellular space)
   Genes: k141_3_25

6. Glycerophosphodiester phosphodiesterase (Glycerophosphoglycerol)
   Glycerophosphoglycerol [extracellular space] + H2O [cytosol] → Glycerol 3-phosphate [cytosol] + Glycerol [cytosol] + H+ [cytosol]
   Genes: k141_3_25

7. NAD diphosphatase, peroxisomal
   H2O + NAD+ ⇌ AMP + NMN + 2 H+  (cytosol)
   Genes: k141_31_67